Selenoamino acid metabolism in an organism that the file does not name
Subsystem of Published model iCA1273, a genome-scale metabolic model of an organism that the file does not name. It holds 1 reaction and 1 gene.
The model file names no subsystems; reactions are grouped by the subsystem or pathway that their identifiers have in BiGG, VMH, KEGG or MetaCyc, so a group may be only a fragment of its pathway.

reaction | equation | compartment | EC | gene rule | PMID
SELNPS: Selenophosphate synthase | ATP + H2O + Selenide HSe -> AMP + Phosphate + Selenophosphate | cytosol | 2.7.9.3 | ECW_m1933 | -